I48 (AGStecher/OMM12-Resource): pyruvate fermentation to ethanol III
Organism: Bacteroides caecimuris
3 reactions and 3 genes.

1. Glycerol:NAD+ oxidoreductase, EC 1.1.1.21, 1.1.1.139
   NAD + Glycerol ⇌ H+ + NADH + D-Glyceraldehyde  (cytosol)
   Genes: QQR16209_1

2. pyruvate ferredoxin oxidoreductase, EC 1.2.7.1
   CO2 + H+ + Acetyl-CoA + 2 Reducedferredoxin ⇌ Pyruvate + CoA + 2 Oxidizedferredoxin  (cytosol)

3. 2-oxobutanoate:ferredoxin 2-oxidoreductase (CoA-propionylating), EC 1.2.7.7
   CoA + 2-Oxobutyrate + 2 Oxidizedferredoxin → CO2 + H+ + Propionyl-CoA + 2 Reducedferredoxin  (cytosol)
   Genes: QQR17875_1 and QQR17878_1

Genes: QQR16209_1, QQR17875_1, QQR17878_1